Aminoacyl-tRNA biosynthesis in Selenomonas sputigena (strain ATCC 35185 / DSM 20758 / VPI D19B-28)
Subsystem of Path2Models BMID000000140825, a genome-scale metabolic model of Selenomonas sputigena (strain ATCC 35185 / DSM 20758 / VPI D19B-28). It holds 26 reactions and 50 genes.
The model assigns no subsystems; reactions are grouped by the KEGG pathway of their KEGG reaction, so a group may be only a fragment of its pathway. Arrows are two-way because the pipeline did not curate directions.

- (6S)-5,6,7,8-tetrahydrofolate + N-formylmethionyl-tRNA(fMet) ⇌ 10-formyltetrahydrofolate(2-) + Met-tRNA(Met) in the intracellular. 10-Formyltetrahydrofolate:L-methionyl-tRNA N-formyltransferase (EC 2.1.2.9), encoded by Selsp_0060 or Selsp_1105.
- H(+) + diphosphate(3-) + AMP + Met-tRNA(Met) ⇌ ATP + L-methionine zwitterion + tRNA(Met) in the intracellular. L-Methionine:tRNAMet ligase (AMP-forming) (EC 6.1.1.10), encoded by Selsp_0524 or MetaCyc_GCBU_533_MONOMER.
- H(+) + ATP + L-cysteine zwitterion + tRNA(Cys) ⇌ diphosphate(3-) + AMP + L-cysteinyl-tRNA(Cys) in the intracellular. L-Cysteine:tRNA(Cys) ligase (AMP-forming) (EC 6.1.1.16), encoded by Selsp_0783 or Selsp_2165 or MetaCyc_GCBU_797_MONOMER.
- ATP + L-glutamate + tRNA(Glu) ⇌ diphosphate(3-) + AMP + L-glutamyl-tRNA(Glu) in the intracellular. L-glutamate:tRNA(Glu) ligase (AMP-forming) (EC 6.1.1.17, 6.1.1.24), encoded by Selsp_0175 or MetaCyc_GCBU_179_MONOMER.
- H2O + ATP + L-glutamine zwitterion + L-glutamyl-tRNA(Glu) ⇌ 2 H(+) + ADP + L-glutamate + Gln-tRNA(Gln) + phosphate in the intracellular. Glu-tRNA(Gln):L-glutamine amido-ligase(ADP-forming) (EC 6.3.5.7), encoded by Selsp_1224 or Selsp_1225 or Selsp_1226 or MetaCyc_GCBU_1255_MONOMER.
- H(+) + diphosphate(3-) + AMP + Gln-tRNA(Gln) ⇌ ATP + L-glutamine zwitterion + tRNA(Gln) in the intracellular. L-Glutamine:tRNA(Gln) ligase (AMP-forming) (EC 6.1.1.18), encoded by Selsp_0874 or MetaCyc_GCBU_897_MONOMER.
- H2O + ATP + L-glutamine zwitterion + L-aspartyl-tRNA(Asn) ⇌ 2 H(+) + ADP + L-glutamate + Asn-tRNA(Asn) + phosphate in the intracellular. Asp-tRNA(Asn):L-glutamine amido-ligase (ADP-forming) (EC 6.3.5.6), encoded by Selsp_1224 or Selsp_1225 or Selsp_1226 or MetaCyc_GCBU_1255_MONOMER.
- H(+) + diphosphate(3-) + AMP + Asn-tRNA(Asn) ⇌ L-asparagine zwitterion + ATP + tRNA(Asn) in the intracellular. L-Asparagine:tRNA(Asn) ligase (AMP-forming) (EC 6.1.1.22), no gene assigned.
- ATP + L-aspartate(1-) + tRNA(Asn) ⇌ diphosphate(3-) + AMP + L-aspartyl-tRNA(Asn) in the intracellular. L-Aspartate:tRNAAsp ligase (AMP-forming) (EC 6.1.1.-, 6.1.1.23), encoded by MetaCyc_GCBU_781_MONOMER.
- ATP + L-aspartate(1-) + tRNA(Asp) ⇌ diphosphate(3-) + AMP + L-aspartyl-tRNA(Asn) in the intracellular. L-Aspartate:tRNA(Asp) ligase (AMP-forming) (EC 6.1.1.12, 6.1.1.23), encoded by Selsp_0767 or MetaCyc_GCBU_781_MONOMER.
- H(+) + diphosphate(3-) + AMP + L-isoleucyl-tRNA(Ile) ⇌ L-isoleucine zwitterion + ATP + tRNA(Ile) in the intracellular. L-Isoleucine:tRNA(Ile) ligase (AMP-forming) (EC 6.1.1.5), encoded by Selsp_1288 or MetaCyc_GCBU_1319_MONOMER.
- H(+) + diphosphate(3-) + AMP + L-histidyl-tRNA(His) ⇌ L-histidine zwitterion + ATP + tRNA(His) in the intracellular. L-Histidine:tRNA(His) ligase (AMP-forming) (EC 6.1.1.21), encoded by Selsp_0766 or MetaCyc_GCBU_780_MONOMER or MetaCyc_GCBU_1158_MONOMER.
- H(+) + diphosphate(3-) + AMP + L-phenylalanyl-tRNA(Phe) ⇌ ATP + tRNA(Phe) + L-phenylalanine in the intracellular. L-Phenylalanine:tRNA(Ala) ligase (AMP-forming) (EC 6.1.1.20), encoded by Selsp_1281 or Selsp_1282 or MetaCyc_GCBU_1312_MONOMER or MetaCyc_GCBU_1313_MONOMER.
- 2 H(+) + diphosphate(3-) + AMP + Arg-tRNA(Arg) ⇌ ATP + L-argininium(1+) + tRNA(Arg) in the intracellular. L-Arginine:tRNA(Arg) ligase (AMP-forming) (EC 6.1.1.19), encoded by Selsp_1428 or MetaCyc_GCBU_1461_MONOMER.
- H(+) + diphosphate(3-) + AMP + glycyl-tRNA(Gly) ⇌ glycine + ATP + tRNA(Gly) in the intracellular. glycine:tRNA(Gly) ligase (AMP-forming) (EC 6.1.1.14), encoded by Selsp_1597 or Selsp_1598 or MetaCyc_GCBU_1633_MONOMER or MetaCyc_GCBU_1634_MONOMER.
- H(+) + diphosphate(3-) + AMP + L-seryl-tRNA(Ser) ⇌ ATP + L-serine + tRNA(Ser) in the intracellular. L-Serine:tRNA(Ser) ligase (AMP-forming) (EC 6.1.1.11), encoded by Selsp_2209 or MetaCyc_GCBU_2277_MONOMER.
- H(+) + ATP + L-serine + tRNA(Sec) ⇌ diphosphate(3-) + AMP + L-seryl-tRNA(Sec) in the intracellular. L-serine:tRNASec ligase (AMP-forming) (EC 6.1.1.11), encoded by Selsp_2209 or MetaCyc_GCBU_2277_MONOMER.
- H(+) + diphosphate(3-) + AMP + L-valyl-tRNA(Val) ⇌ L-valine zwitterion + ATP + tRNA(Val) in the intracellular. L-Valine:tRNAVal ligase (AMP-forming) (EC 6.1.1.9), encoded by Selsp_0498 or MetaCyc_GCBU_507_MONOMER.
- H(+) + diphosphate(3-) + AMP + Ala-tRNA(Ala) ⇌ ATP + L-alanine zwitterion + tRNA(Ala) in the intracellular. L-Alanine:tRNA(Ala) ligase (AMP-forming) (EC 6.1.1.7), encoded by Selsp_1167 or MetaCyc_GCBU_1197_MONOMER.
- H(+) + ATP + L-lysinium(1+) + MNXM95609 ⇌ diphosphate(3-) + AMP + L-lysyl-tRNA(Lys) in the intracellular. L-Lysine:tRNALys ligase (AMP-forming) (EC 6.1.1.6), encoded by Selsp_1450 or MetaCyc_GCBU_1483_MONOMER.
- H(+) + diphosphate(3-) + AMP + Leu-tRNA(Leu) ⇌ L-leucine zwitterion + ATP + tRNA(Leu) in the intracellular. L-Leucine:tRNA(Leu) ligase (AMP-forming) (EC 6.1.1.4), encoded by Selsp_0877 or MetaCyc_GCBU_900_MONOMER.
- H(+) + diphosphate(3-) + AMP + L-threonyl-tRNA(Thr) ⇌ L-threonine zwitterion + ATP + tRNA(Thr) in the intracellular. L-Threonine:tRNA(Thr) ligase (AMP-forming) (EC 6.1.1.3), encoded by Selsp_0357 or MetaCyc_GCBU_365_MONOMER.
- H(+) + diphosphate(3-) + AMP + L-tryptophyl-tRNA(Trp) ⇌ ATP + tRNA(Trp) + L-tryptophan zwitterion in the intracellular. L-Tryptophan -tRNA(Trp) ligase (AMP-forming) (EC 6.1.1.2), encoded by Selsp_1374 or MetaCyc_GCBU_1406_MONOMER.
- H(+) + diphosphate(3-) + AMP + L-tyrosyl-tRNA(Tyr) ⇌ ATP + L-tyrosine zwitterion + tRNA(Tyr) in the intracellular. L-Tyrosine:tRNA(Tyr) ligase (AMP-forming) (EC 6.1.1.1), encoded by Selsp_1084 or MetaCyc_GCBU_1114_MONOMER.
- H(+) + diphosphate(3-) + AMP + L-prolyl-tRNA(Pro) ⇌ L-proline + ATP + tRNA(Pro) in the intracellular. L-proline:tRNA(Pro) ligase (AMP-forming) (EC 6.1.1.15), encoded by Selsp_1434 or MetaCyc_GCBU_1467_MONOMER.
- H(+) + ATP + tRNA(Gln) + L-glutamate ⇌ diphosphate(3-) + AMP + L-glutamyl-tRNA(Glu) in the intracellular. L-Glutamate:tRNA(Gln) ligase (AMP-forming) (EC 6.1.1.24), encoded by MetaCyc_GCBU_179_MONOMER.